Nicotinate and nicotinamide metabolism in Homo sapiens
Subsystem of blankName (saracardoso/Metabolic_Models), a genome-scale metabolic model of Homo sapiens. It holds 32 reactions and 48 genes.

1. MAR00712, EC 1.1.1.42
   isocitrate + NADP+ → AKG + CO2 + NADPH  (peroxisome)
   Genes: IDH1 or IDH2
   Evidence: PMID 15173171, 10521434
   KEGG R00267; MetaNetX MNXR115983

2. MAR03992, EC 1.6.2.2
   2 ferricytochrome B5 + NADH → 2 ferrocytochrome B5 + H+ + NAD+  (cytosol)
   Genes: CYB5R4 or CYB5R3 or CYB5R1 or CYB5R2 or CYB5R5
   Evidence: PMID 2500149, 6841358, 7294831, 8143727
   KEGG R00100; MetaNetX MNXR106388 Closed in the default model.

3. MAR04228, EC 1.13.11.6
   3-hydroxyanthranilate + O2 → 2-amino-3-carboxymuconate semialdehyde + H+  (cytosol)
   Genes: HAAO
   Evidence: PMID 12007609
   KEGG R02665; MetaNetX MNXR94889

4. MAR04263, EC 3.6.1.22
   H2O + NAD+ → AMP + 2 H+ + nicotinamide D-ribonucleotide  (cytosol)
   Genes: NUDT12 Closed in the default model.

5. MAR04259, EC 3.5.1.42
   H2O + nicotinamide D-ribonucleotide → H+ + NH3 + nicotinate ribonucleotide  (cytosol)
   Evidence: PMID 7021549
   KEGG R02322; MetaNetX MNXR101969

6. MAR04252, EC 3.1.3.5
   H2O + nicotinate ribonucleotide → nicotinate D-ribonucleoside + Pi  (cytosol)
   Genes: ACP3 or NT5C2 or NT5C1A or NT5C3A or NT5C or NT5E or NT5C3B or RBAK or NT5C1B or NT5M or NT5C1B-RDH14
   Evidence: PMID 11690631, 17405878, 6284244, 7999131
   KEGG R03346; MetaNetX MNXR102027 Closed in the default model.

7. MAR04253
   ATP + nicotinate D-ribonucleoside → ADP + H+ + nicotinate ribonucleotide  (cytosol)
   Genes: NMRK2 or NMRK1
   KEGG R03347; MetaNetX MNXR101960 Closed in the default model.

8. MAR04254, EC 2.4.2.11
   H+ + nicotinate + PRPP ⇌ nicotinate ribonucleotide + PPi  (cytosol)
   Genes: NAPRT
   Evidence: PMID 17604275
   KEGG R01724; MetaNetX MNXR101909, MNXR101910

9. MAR04257, EC 2.7.7.1, 2.7.7.18
   ATP + H+ + nicotinate ribonucleotide ⇌ deamido-NAD + PPi  (cytosol)
   Genes: NMNAT2 or NMNAT3 or NMNAT1
   KEGG R03005; MetaNetX MNXR101978

10. MAR04255, EC 3.6.1.22, 3.6.1.9
   deamido-NAD + H2O → AMP + 2 H+ + nicotinate ribonucleotide  (cytosol)
   Genes: NUDT12 or ENPP3 or ENPP1
   Evidence: PMID 11579996, 11946484
   KEGG R03004; MetaNetX MNXR97624 Closed in the default model.

11. MAR04260, EC 6.3.5.1
   ATP + deamido-NAD + glutamine + H2O → AMP + glutamate + H+ + NAD+ + PPi  (cytosol)
   Genes: NADSYN1
   Evidence: PMID 11947665, 12547821, 2107886
   Rhea 24385, 24384; KEGG R00257; MetaNetX MNXR97678 Closed in the default model.

12. MAR04261, EC 6.3.5.1
   ATP + deamido-NAD + NH3 → AMP + NAD+ + PPi  (cytosol)
   Genes: NADSYN1
   KEGG R00189; MetaNetX MNXR101897 Closed in the default model.

13. MAR04662, EC 2.4.2.1
   nicotinate D-ribonucleoside + Pi → H+ + nicotinate + ribose-1-phosphate  (cytosol)
   Genes: PNP
   Evidence: PMID 2301, 37803
   KEGG R02295; MetaNetX MNXR102011 Closed in the default model.

14. MAR08791, EC 2.4.2.1
   H+ + nicotinamide + ribose-1-phosphate → nicotinamide ribonucleoside + Pi  (cytosol)
   Genes: PNP
   MetaNetX MNXR103048 Closed in the default model.

15. MAR04265, EC 2.7.1.22
   ATP + nicotinamide ribonucleoside → ADP + H+ + nicotinamide D-ribonucleotide  (cytosol)
   Genes: NMRK2 or NMRK1 Closed in the default model.

16. MAR04262, EC 2.4.2.12
   nicotinamide D-ribonucleotide + PPi ⇌ H+ + nicotinamide + PRPP  (cytosol)
   Genes: NAMPT
   Evidence: PMID 12555668, 1443581, 14612543, 4344987, 6176238
   Rhea 16152, 16149; KEGG R01271; MetaNetX MNXR101911

17. MAR07676, EC 2.1.1.1
   nicotinamide + SAM → 1-methylnicotinamide + SAH  (cytosol)
   Genes: NNMT
   Rhea 23885, 23884; KEGG R01269; MetaNetX MNXR101981

18. MAR04251, EC 2.4.2.19
   2 H+ + PRPP + quinolinate → CO2 + nicotinate ribonucleotide + PPi  (cytosol)
   Genes: QPRT
   Evidence: PMID 17868694
   Rhea 12735, 12733; KEGG R03348; MetaNetX MNXR101980 Closed in the default model.

19. MAR04264, EC 3.1.3.5
   H2O + nicotinamide D-ribonucleotide → nicotinamide ribonucleoside + Pi  (cytosol)
   Genes: ACP3 or NT5C2 or NT5C1A or NT5C3A or NT5C or NT5E or NT5C3B or NT5C1B or NT5M or NT5C1B-RDH14 Closed in the default model.

20. Nicotinamide-Nucleotide Adenylyltransferase, EC 2.7.4.6
   ATP + H+ + nicotinamide D-ribonucleotide → NAD+ + PPi  (cytosol)
   Genes: NMNAT2 or NMNAT3
   MetaNetX MNXR95841 Closed in the default model.

21. MAR04267, EC 2.7.7.1
   ATP + H+ + nicotinamide D-ribonucleotide → NAD+ + PPi  (mitochondria)
   Genes: NMNAT2 or NMNAT3 or NMNAT1 Closed in the default model.

22. MAR04269, EC 2.7.1.23
   ATP + NAD+ → ADP + H+ + NADP+  (cytosol)
   Genes: NADK or NADK2
   Evidence: PMID 11594753
   Rhea 18630, 18629; KEGG R00104; MetaNetX MNXR101882

23. MAR04270, EC 3.1.3.2
   H2O + NADP+ → NAD+ + Pi  (cytosol)
   Genes: ACP3 or ACP5 or ACP4 or ACP1 or PXYLP1 or ACP6 or ACP7
   Rhea 28051, 28050; KEGG R00118 Closed in the default model.

24. MAR04276, EC 2.7.7.1
   ATP + H+ + nicotinate ribonucleotide ⇌ deamido-NAD + PPi  (nucleus)
   Genes: NMNAT1
   KEGG R03005; MetaNetX MNXR101978

25. MAR04278, EC 6.3.5.1
   ATP + deamido-NAD + NH3 → AMP + NAD+ + PPi  (nucleus)
   Genes: NADSYN1
   KEGG R00189; MetaNetX MNXR101897 Closed in the default model.

26. MAR07142, EC 3.2.2.5
   H2O + NAD+ → ADP-ribose + H+ + nicotinamide  (extracellular)
   Genes: CD38 or BST1
   KEGG R00102; MetaNetX MNXR101888 Closed in the default model.

27. MAR07143, EC 3.2.2.5
   H2O + NAD+ → ADP-ribose + H+ + nicotinamide  (cytosol)
   Genes: CD38 or BST1
   KEGG R00102; MetaNetX MNXR101888 Closed in the default model.

28. MAR07623, EC 2.4.2.31
   [protein]-L-arginine + NAD+ → [protein]-omega-N-(ADP-D-ribosyl)-L-arginine + H+ + nicotinamide  (cytosol)
   Genes: SIRT6 or ART4 or ART1 or ART3 or ART5
   KEGG R00555; MetaNetX MNXR106580 Closed in the default model.

29. MAR07625, EC 2.4.2.31
   [protein]-L-arginine + H2O + NAD+ → [protein] + H+ + N(omega)-(ADP-D-ribosyl)-L-arginine + nicotinamide  (cytosol)
   Genes: SIRT6 or ART4 or ART1 or ART3 or ART5
   KEGG R00555; MetaNetX MNXR106580 Closed in the default model.

30. MAR07627, EC 3.2.2.5
   H2O + NADP+ → ADP-ribose-2-phosphate + H+ + nicotinamide  (cytosol)
   Genes: CD38 or BST1
   KEGG R00119; MetaNetX MNXR106397 Closed in the default model.

31. MAR08788, EC 3.2.2.5
   H2O + NADP+ → ADP-ribose-2-phosphate + H+ + nicotinamide  (extracellular)
   Genes: CD38 or BST1
   KEGG R00119; MetaNetX MNXR101895

32. MAR08790, EC 2.7.7.1
   ATP + H+ + nicotinamide D-ribonucleotide → NAD+ + PPi  (nucleus)
   Genes: NMNAT1
   MetaNetX MNXR95841

Genes: IDH1, IDH2, CYB5R4, CYB5R3, CYB5R1, CYB5R2, CYB5R5, HAAO, QPRT, ACP3, NT5C2, NT5C1A, NT5C3A, NT5C, NT5E, NT5C3B, RBAK, NT5C1B, NT5M, NT5C1B-RDH14, NMRK2, NMRK1, NAPRT, NUDT12, ENPP3, ENPP1, NMNAT2, NMNAT3, NMNAT1, NADSYN1, NAMPT, NADK, NADK2, ACP5, ACP4, ACP1, PXYLP1, ACP6, ACP7, PNP, CD38, BST1, SIRT6, ART4, ART1, ART3, ART5, NNMT